NAD phosphorylation and dephosphorylation in an organism or community that the file does not name
Subsystem of filtered-Reactions.tbl (DriesClose/Validation-PaRMMoSaHN), a genome-scale metabolic model of an organism or community that the file does not name. It holds 11 reactions and 2 genes.

- ATP + NAD => H+ + ADP + NADP in the cytosol. ATP:NAD+ 2'-phosphotransferase (EC 2.7.1.23), encoded by BPNJPA_06725.
- H2O + Glycerone-phosphate => Phosphate + Glycerone in the cytosol. Glycerone phosphate phosphohydrolase (alkaline optimum) (EC 3.1.3.1), encoded by BPNJPA_07050.
- H2O + Thiamine phosphate => Phosphate + Thiamin in the cytosol. thiamin monophosphate phosphohydrolase (EC 3.1.3.1), encoded by BPNJPA_07050.
- H2O + 4-Nitrophenyl phosphate => Phosphate + PNP in the cytosol. 4-Nitrophenyl phosphate phosphohydrolase (EC 3.1.3.1), encoded by BPNJPA_07050.
- 3 H2O + 7,8-Dihydroneopterin 3'-triphosphate => 2 H+ + 3 Phosphate + Dihydroneopterin in the cytosol. 2-Amino-4-hydroxy-6-(erythro-1,2,3-trihydroxypropyl) dihydropteridine triphosphate phosphohydrolase (alkaline optimum) (EC 3.1.3.1), encoded by BPNJPA_07050.
- NAD + GTP => H+ + NADP + GDP in the cytosol. NAD kinase (GTP) (EC 2.7.1.23), encoded by BPNJPA_06725.
- NAD + dATP => H+ + NADP + dADP in the cytosol. NAD kinase (dATP) (EC 2.7.1.23), encoded by BPNJPA_06725.
- NAD + dGTP => H+ + NADP + dGDP in the cytosol. NAD kinase (dGTP) (EC 2.7.1.23), encoded by BPNJPA_06725.
- NAD + dCTP => H+ + NADP + dCDP in the cytosol. NAD kinase (dCTP) (EC 2.7.1.23), encoded by BPNJPA_06725.
- NAD + TTP => H+ + NADP + dTDP in the cytosol. NAD kinase (dTTP) (EC 2.7.1.23), encoded by BPNJPA_06725.
- H2O + ethylphosphate => Phosphate + Ethanol in the cytosol. alkaline phosphatase (EC 3.1.3.1), encoded by BPNJPA_07050.

Genes: BPNJPA_06725, BPNJPA_07050